Other reactions in an organism that the file does not name (part 1 of 2)
Subsystem of eciSM966 (ecModels, model), a genome-scale metabolic model of an organism that the file does not name. It holds 256 reactions and 110 genes.

1. 2-Aminoacrylate aminohydrolase, EC 4.3.1.17
   dehydroalanine + H2O → ammonium + pyruvate  (cytoplasm)
   Genes: CHA1 or SDL1

2. pyruvate carboxy-lyase (acetaldehyde-forming), EC 4.1.1.1
   H+ + pyruvate → acetaldehyde + CO2  (cytoplasm)
   Genes: PDC1

3. D-alanine:oxygen oxidoreductase (deaminating) (reversible), EC 1.4.3.3, 1.4.3.19
   ammonium + hydrogen peroxide + pyruvate → D-alanine + H2O + oxygen  (cytoplasm)
   Genes: DAO1 or dao1 or dao1

4. D-alanine:oxygen oxidoreductase (deaminating), EC 1.4.3.3, 1.4.3.19
   D-alanine + H2O + oxygen → ammonium + hydrogen peroxide + pyruvate  (cytoplasm)
   Genes: DAO1 or dao1 or dao1

5. 2-Aminoacrylate aminohydrolase, EC 4.3.1.17
   dehydroalanine + H2O → ammonium + pyruvate  (mitochondrion)
   Genes: CHA1 or SDL1

6. pyruvate:[dihydrolipoyllysine-residue acetyltransferase]-lipoyllysine 2-oxidoreductase (decarboxylating, acceptor-acetylating) (No1)
   enzyme N6-(lipoyl)lysine [mitochondrion] + H+ [mitochondrion] + pyruvate [mitochondrion] + 3.9739e-06 prot_W0T5D1 [cytoplasm] + 3.9739e-06 prot_W0T7E5 [cytoplasm] → [dihydrolipoyllysine-residue acetyltransferase] S-acetyldihydrolipoyllysine [mitochondrion] + CO2 [mitochondrion]
   Genes: PDB1 and PDA1

7. pyruvate:NAD+ 2-oxidoreductase (CoA-acetylating); (No1)
   CoA [mitochondrion] + NAD [mitochondrion] + pyruvate [mitochondrion] + 3.9739e-06 prot_W0T5D1 [cytoplasm] + 3.9739e-06 prot_W0T7E5 [cytoplasm] → acetyl-CoA [mitochondrion] + CO2 [mitochondrion] + NADH [mitochondrion]
   Genes: PDB1 and PDA1

8. Acetyl-CoA:carnitine O-acetyltransferase (arm)
   (R)-carnitine + acetyl-CoA → pmet_r_1139  (mitochondrion)
   Genes: CAT2 or YAT1 or YAT2

9. Acetyl-CoA:carnitine O-acetyltransferase (No1)
   2.8461e-06 prot_W0TCX6 [cytoplasm] + pmet_r_1139 [mitochondrion] → CoA [mitochondrion] + O-acetylcarnitine [mitochondrion]
   Genes: CAT2

10. Acetyl-CoA:carnitine O-acetyltransferase (No2)
   2.8461e-06 prot_W0T462 [cytoplasm] + pmet_r_1139 [mitochondrion] → CoA [mitochondrion] + O-acetylcarnitine [mitochondrion]
   Genes: YAT1

11. Acetyl-CoA:carnitine O-acetyltransferase (No3)
   2.8461e-06 prot_W0TEE2 [cytoplasm] + pmet_r_1139 [mitochondrion] → CoA [mitochondrion] + O-acetylcarnitine [mitochondrion]
   Genes: YAT2

12. 3alpha,7alpha-Dihydroxy-5beta-cholestanate:CoA ligase (AMP-forming), EC 6.2.1.7, 6.2.1.28
   3alpha,7alpha-dihydroxy-5beta-cholestanate + ATP + CoA → 3alpha,7alpha-dihydroxy-5beta-cholestanoyl-CoA + AMP + diphosphate  (cytoplasm)
   Genes: FAT1

13. 4-methyl-2-oxopentanoate decarboxylase
   4-methyl-2-oxopentanoate + H+ → 3-methylbutanal + CO2  (cytoplasm)
   Genes: THI3

14. aldehyde dehydrogenase (isoamyl alcohol, NADP)
   3-methylbutanal + H+ + NADPH → isoamylol + NADP(+)  (cytoplasm)
   Genes: ADH6

15. alcohol acetyltransferase (isoamyl alcohol)
   acetyl-CoA + isoamylol → CoA + isoamyl acetate  (cytoplasm)
   Genes: ATF1

16. isoamyl acetate-hydrolyzing esterase (No1)
   H2O + isoamyl acetate + 1.7738e-06 prot_W0T616 → acetate + H+ + isoamylol  (cytoplasm)
   Genes: IAH1

17. D-Arabinose:NADP+ 1-oxidoreductase, EC 1.1.1.117
   D-arabinose + NADP(+) → D-arabinono-1,4-lactone + H+ + NADPH  (cytoplasm)
   Genes: ARA1

18. D-Arabinose:NADP+ 1-oxidoreductase (reversible), EC 1.1.1.117
   D-arabinono-1,4-lactone + H+ + NADPH → D-arabinose + NADP(+)  (cytoplasm)
   Genes: ARA1

19. D-Arabinose:NAD+ 1-oxidoreductase (arm)
   D-arabinose + NAD → pmet_r_1167  (cytoplasm)
   Genes: ARA1 or ARA2

20. D-Arabinose:NAD+ 1-oxidoreductase (No1)
   2.23e-06 prot_W0T8D0 + pmet_r_1167 → D-arabinono-1,4-lactone + H+ + NADH  (cytoplasm)
   Genes: ARA1

21. D-Arabinose:NAD+ 1-oxidoreductase (reversible) (arm)
   D-arabinono-1,4-lactone + H+ + NADH → pmet_r_1167_REV  (cytoplasm)
   Genes: ARA1 or ARA2

22. D-Arabinose:NAD+ 1-oxidoreductase (reversible) (No1)
   2.23e-06 prot_W0T8D0 + pmet_r_1167_REV → D-arabinose + NAD  (cytoplasm)
   Genes: ARA1

23. D-Arabinose:NAD+ 1-oxidoreductase (reversible) (No2)
   2.23e-06 prot_W0TE16 + pmet_r_1167_REV → D-arabinose + NAD  (cytoplasm)
   Genes: ARA2

24. D-Arabinose:NAD+ 1-oxidoreductase (No2)
   2.23e-06 prot_W0TE16 + pmet_r_1167 → D-arabinono-1,4-lactone + H+ + NADH  (cytoplasm)
   Genes: ARA2

25. (3R)-3-Hydroxyacyl-CoA:NADP+ oxidoreductase (No1)
   (3R)-3-hydroxyacyl-CoA + NADP(+) + 9.8155e-07 prot_W0T7P9 → 3-oxoacyl-CoA + H+ + NADPH  (cytoplasm)
   Genes: KLMA_30357

26. (3R)-3-Hydroxyacyl-CoA:NADP+ oxidoreductase (reversible) (No1)
   3-oxoacyl-CoA + H+ + NADPH + 7.5689e-05 prot_W0T7P9 → (3R)-3-hydroxyacyl-CoA + NADP(+)  (cytoplasm)
   Genes: KLMA_30357

27. S-(hydroxymethyl)glutathione:NADP+ oxidoreductase (arm)
   NADP(+) + S-(hydroxymethyl)glutathione → pmet_r_1205  (cytoplasm)
   Genes: SFA1 or adh

28. S-(hydroxymethyl)glutathione:NADP+ oxidoreductase (No1)
   1.2346e-05 prot_W0TFU0 + pmet_r_1205 → NADPH + S-formylglutathione  (cytoplasm)
   Genes: SFA1

29. S-(hydroxymethyl)glutathione:NADP+ oxidoreductase (No2)
   1.2346e-05 prot_W0TC93 + pmet_r_1205 → NADPH + S-formylglutathione  (cytoplasm)
   Genes: adh

30. squalene synthase (reversible) (No1)
   2 diphosphate + NADP(+) + squalene + 8.4175e-05 prot_W0T6X1 → 2 farnesyl diphosphate + H+ + NADPH  (cytoplasm)
   Genes: ERG9

31. squalene synthase (No1)
   2 farnesyl diphosphate + H+ + NADPH + 0.00016835 prot_W0T6X1 → 2 diphosphate + NADP(+) + squalene  (cytoplasm)
   Genes: ERG9

32. (3R)-3-Hydroxyacyl-CoA hydro-lyase (No1)
   (3R)-3-hydroxyacyl-CoA + 7.1592e-07 prot_W0TJE4 → cis-2,3-dehydroacyl-CoA + H2O  (cytoplasm)
   Genes: FOX2

33. (3R)-3-Hydroxyacyl-CoA hydro-lyase (reversible) (No1)
   cis-2,3-dehydroacyl-CoA + H2O + 7.1592e-07 prot_W0TJE4 → (3R)-3-hydroxyacyl-CoA  (cytoplasm)
   Genes: FOX2

34. aldehyde dehydrogenase (isoamyl alcohol, NAD) (arm)
   3-methylbutanal + H+ + NADH → pmet_r_1145  (cytoplasm)
   Genes: ADH1 or ADH2 or ADH3 or ADH4 or ADH4a or SFA1 or adh

35. aldehyde dehydrogenase (isoamyl alcohol, NAD) (No1)
   8.0515e-06 prot_W0TBC6 + pmet_r_1145 → isoamylol + NAD  (cytoplasm)
   Genes: ADH1

36. aldehyde dehydrogenase (isoamyl alcohol, NAD) (No2)
   8.0515e-06 prot_W0TDP8 + pmet_r_1145 → isoamylol + NAD  (cytoplasm)
   Genes: ADH2

37. aldehyde dehydrogenase (isoamyl alcohol, NAD) (No3)
   8.0515e-06 prot_W0TG45 + pmet_r_1145 → isoamylol + NAD  (cytoplasm)
   Genes: ADH3

38. aldehyde dehydrogenase (isoamyl alcohol, NAD) (No4)
   8.0515e-06 prot_W0T723 + pmet_r_1145 → isoamylol + NAD  (cytoplasm)
   Genes: ADH4

39. aldehyde dehydrogenase (isoamyl alcohol, NAD) (No5)
   3.1281e-05 prot_W0T5Y2 + pmet_r_1145 → isoamylol + NAD  (cytoplasm)
   Genes: ADH4a

40. aldehyde dehydrogenase (isoamyl alcohol, NAD) (No6)
   8.0515e-06 prot_W0TFU0 + pmet_r_1145 → isoamylol + NAD  (cytoplasm)
   Genes: SFA1

41. aldehyde dehydrogenase (isoamyl alcohol, NAD) (No7)
   8.0515e-06 prot_W0TC93 + pmet_r_1145 → isoamylol + NAD  (cytoplasm)
   Genes: adh

42. acid phosphatase (secreted)
   FMN + H2O → phosphate + riboflavin  (extracellular)
   Genes: PHO12 or PHO3

43. aldehyde dehydrogenase (isobutyl alcohol, NADP)
   H+ + isobutyraldehyde + NADPH → isobutanol + NADP(+)  (cytoplasm)
   Genes: ADH6

44. alcohol acetyltransferase (isobutyl alcohol)
   acetyl-CoA + isobutanol → CoA + isobutyl acetate  (cytoplasm)
   Genes: ATF1

45. isobutyl acetate-hydrolyzing esterase (No1)
   H2O + isobutyl acetate + 1.7738e-06 prot_W0T616 → acetate + H+ + isobutanol  (cytoplasm)
   Genes: IAH1

46. carbonyl reductase, EC 1.1.1.146, 1.1.1.184, 1.3.1.20
   4-(N-nitrosomethylamino)-1-(3-pyridyl)-1-butanone + H+ + NADPH → 4-(methylnitrosamino)-1-(3-pyridyl)-1-butanol + NADP(+)  (cytoplasm)
   Genes: SOU1

47. carbonyl reductase, EC 1.1.1.146, 1.1.1.184, 1.3.1.20
   4-(N-nitrosomethylamino)-1-(3-pyridyl)-1-butanone + H+ + NADPH → 4-(methylnitrosamino)-1-(3-pyridyl)-1-butanol + NADP(+)  (mitochondrion)
   Genes: SOU1

48. S-(hydroxymethyl)glutathione:NADP+ oxidoreductase (arm)
   NADP(+) + S-(hydroxymethyl)glutathione → pmet_r_1206  (mitochondrion)
   Genes: SFA1 or adh

49. S-(hydroxymethyl)glutathione:NADP+ oxidoreductase (No1)
   1.2346e-05 prot_W0TFU0 [cytoplasm] + pmet_r_1206 [mitochondrion] → NADPH [mitochondrion] + S-formylglutathione [mitochondrion]
   Genes: SFA1

50. S-(hydroxymethyl)glutathione:NADP+ oxidoreductase (No2)
   1.2346e-05 prot_W0TC93 [cytoplasm] + pmet_r_1206 [mitochondrion] → NADPH [mitochondrion] + S-formylglutathione [mitochondrion]
   Genes: adh

51. D-fructose 1-phosphate[c]+H2O[c]=>D-fructose[c]+phosphate[c], EC 3.1.3.68
   D-fructose 1-phosphate + H2O → D-fructose + 2 H+ + phosphate  (cytoplasm)
   Genes: DOG2

52. ATP:D-fructose 6-phosphotransferase (No1)
   ATP + D-fructose + 4.9781e-06 prot_W0TF55 → ADP + D-fructose 6-phosphate + H+  (cytoplasm)
   Genes: HXK1

53. D-Galactosyl-N-acetyl-D-galactosaminyl-(N-acetylneuraminyl)-D- galactosyl-D-glucosylceramide galactohydrolase, EC 3.2.1.23
   D-galactosyl-N-acetyl-D-galactosaminyl-(N-acetylneuraminyl)-D-galactosyl-D-glucosylceramide + H2O → D-galactose + N-acetyl-D-galactosaminyl-(N-acetylneuraminyl)-D-galactosyl-D-glucosylceramide  (cytoplasm)
   Genes: LAC4

54. endopolygalacturonase
   H2O + pectin → D-galacturonate  (extracellular)
   Genes: PGU1

55. H2O[c]+steryl ester[c] => fatty acid[c]+sterol[c]
   H2O + steryl ester → fatty acid + sterol  (cytoplasm)
   Genes: YEH2

56. acyl-CoA synthesis
   ATP + CoA + fatty acid → acyl-CoA + AMP + diphosphate + H+  (cytoplasm)
   Genes: FAA1 or FAA2

57. acyl-CoA synthesis (reversible)
   acyl-CoA + AMP + diphosphate + H+ → ATP + CoA + fatty acid  (cytoplasm)
   Genes: FAA1 or FAA2

58. L-sorbitol dehydrogenase (L-sorbose-producing)
   L-glucitol + NAD → H+ + L-sorbose + NADH  (cytoplasm)
   Genes: XYL2

59. Lactose galactohydrolase, EC 3.2.1.23, 3.2.1.108
   H2O + lactose → D-galactose + D-glucose  (cytoplasm)
   Genes: LAC4

60. NADH:quinone oxidoreductase, EC 1.6.5.2
   NADH + quinone → H+ + hydroquinone + NAD  (mitochondrion)
   Genes: KLMA_10429 or NDE1 or NDI1

61. NADH:ubiquinone oxidoreductase, EC 1.6.5.3
   H+ [cytoplasm] + NADH [cytoplasm] + ubiquinone-6 [mitochondrion] → NAD [cytoplasm] + ubiquinol-6 [mitochondrion]
   Genes: NDE1 or NDI1

62. NADH:ubiquinone oxidoreductase, EC 1.6.5.3
   H+ + NADH + ubiquinone-6 → NAD + ubiquinol-6  (mitochondrion)
   Genes: NDE1 or NDI1

63. NADPH:quinone oxidoreductase, EC 1.6.5.2
   NADPH + quinone → H+ + hydroquinone + NADP(+)  (mitochondrion)
   Genes: KLMA_10429 or NDE1 or NDI1

64. succinate:NAD+ oxidoreductase, EC 1.3.1.6
   fumarate + H+ + NADH → NAD + succinate  (cytoplasm)
   Genes: KLMA_30274

65. thiamin diphosphatase
   2 H2O + TDP → 3 H+ + 2 phosphate + thiamine  (extracellular)
   Genes: PHO3

66. thiamin phosphatase
   H2O + TMP → 2 H+ + phosphate + thiamine  (extracellular)
   Genes: PHO3

67. 1,2-Diacyl-sn-glycerol acylhydrolase (arm)
   1,2-diacyl-sn-glycerol + H2O → pmet_r_1121  (endoplasmic Reticulum)
   Genes: ATG15 or KLMA_60413 or KLMA_60415 or KLMA_60426 or LDH1 or TGL2 or TGL3 or TGL4

68. 1,2-Diacyl-sn-glycerol acylhydrolase (No1)
   5.623e-07 prot_W0T8T8 [cytoplasm] + pmet_r_1121 [endoplasmic Reticulum] → 2-acylglycerol [endoplasmic Reticulum] + fatty acid [endoplasmic Reticulum]
   Genes: ATG15

69. 2-acylglycerol[r]+acyl-CoA[r] => coenzyme A[r]+diglyceride[r] (No1)
   2-acylglycerol [endoplasmic Reticulum] + acyl-CoA [endoplasmic Reticulum] + 0.00030193 prot_W0T776 [cytoplasm] → CoA [endoplasmic Reticulum] + diglyceride [endoplasmic Reticulum]
   Genes: DGA1

70. 1,2-Diacyl-sn-glycerol acylhydrolase (No2)
   1.7738e-06 prot_W0THU8 [cytoplasm] + pmet_r_1121 [endoplasmic Reticulum] → 2-acylglycerol [endoplasmic Reticulum] + fatty acid [endoplasmic Reticulum]
   Genes: KLMA_60413

71. 1,2-Diacyl-sn-glycerol acylhydrolase (No3)
   1.7738e-06 prot_W0TFW1 [cytoplasm] + pmet_r_1121 [endoplasmic Reticulum] → 2-acylglycerol [endoplasmic Reticulum] + fatty acid [endoplasmic Reticulum]
   Genes: KLMA_60415

72. 1,2-Diacyl-sn-glycerol acylhydrolase (No4)
   5.623e-07 prot_W0TDJ3 [cytoplasm] + pmet_r_1121 [endoplasmic Reticulum] → 2-acylglycerol [endoplasmic Reticulum] + fatty acid [endoplasmic Reticulum]
   Genes: KLMA_60426

73. 1,2-Diacyl-sn-glycerol acylhydrolase (No5)
   5.623e-07 prot_W0T5P9 [cytoplasm] + pmet_r_1121 [endoplasmic Reticulum] → 2-acylglycerol [endoplasmic Reticulum] + fatty acid [endoplasmic Reticulum]
   Genes: LDH1

74. 1,2-Diacyl-sn-glycerol acylhydrolase (No6)
   5.623e-07 prot_W0T4J5 [cytoplasm] + pmet_r_1121 [endoplasmic Reticulum] → 2-acylglycerol [endoplasmic Reticulum] + fatty acid [endoplasmic Reticulum]
   Genes: TGL2

75. 1,2-Diacyl-sn-glycerol acylhydrolase (No7)
   5.623e-07 prot_W0T3Z8 [cytoplasm] + pmet_r_1121 [endoplasmic Reticulum] → 2-acylglycerol [endoplasmic Reticulum] + fatty acid [endoplasmic Reticulum]
   Genes: TGL3

76. 1,2-Diacyl-sn-glycerol acylhydrolase (No8)
   1.7738e-06 prot_W0T7F0 [cytoplasm] + pmet_r_1121 [endoplasmic Reticulum] → 2-acylglycerol [endoplasmic Reticulum] + fatty acid [endoplasmic Reticulum]
   Genes: TGL4

77. 1D-myo-inositol 1,4,5-trisphosphate[c]+2 ATP[c] => 2 ADP[c]+myo-inositol 1,3,4,5,6-pentakisphosphate[c] (No1)
   1D-myo-inositol 1,4,5-trisphosphate + 2 ATP + 1.5694e-06 prot_W0TCN9 → 2 ADP + 2 H+ + myo-inositol 1,3,4,5,6-pentakisphosphate  (cytoplasm)
   Genes: ARG82

78. 2 2-oxoglutarate[c]+2 oxygen[c]+protein N6,N6-dimethyl-L-lysine[c] => 2 carbon dioxide[c]+2 formaldehyde[c]+protein lysine[c]+2 succinate[c] (No1)
   2 2-oxoglutarate + 2 oxygen + protein N6,N6-dimethyl-L-lysine + 1.2626 prot_W0TBI6 → 2 CO2 + 2 formaldehyde + protein lysine + 2 succinate  (cytoplasm)
   Genes: JHD1

79. 2-dehydropantoate formaldehyde-lyase (3-methyl-2-oxobutanoate-forming) (reversible) (No1)
   3-methyl-2-oxobutanoate + formaldehyde + 0.00035476 prot_W0T6K8 → 2-dehydropantoate  (cytoplasm)
   Genes: ECM31

80. 2-dehydropantoate formaldehyde-lyase (3-methyl-2-oxobutanoate-forming) (No1)
   2-dehydropantoate + 0.00035476 prot_W0T6K8 → 3-methyl-2-oxobutanoate + formaldehyde  (cytoplasm)
   Genes: ECM31

81. 2-acylglycerol acylhydrolase (No1)
   2-acylglycerol + H2O + 0.00024582 prot_W0TDJ9 → fatty acid + glycerol  (cytoplasm)
   Genes: YJU3

82. 2-oxoglutarate[c]+oxygen[c]+protein N6,N6-dimethyl-L-lysine[c] => carbon dioxide[c]+formaldehyde[c]+protein N6-methyl-L-lysine[c]+succinate[c] (No1)
   2-oxoglutarate + oxygen + protein N6,N6-dimethyl-L-lysine + 1.2626 prot_W0TBI6 → CO2 + formaldehyde + protein N6-methyl-L-lysine + succinate  (cytoplasm)
   Genes: JHD1

83. 2-oxoglutarate[c]+oxygen[c]+protein N6-methyl-L-lysine[c] => carbon dioxide[c]+formaldehyde[c]+protein lysine[c]+succinate[c] (No1)
   2-oxoglutarate + oxygen + protein N6-methyl-L-lysine + 1.2626 prot_W0TBI6 → CO2 + formaldehyde + protein lysine + succinate  (cytoplasm)
   Genes: JHD1

84. Acetyl-CoA:carnitine O-acetyltransferase (arm)
   (R)-carnitine + acetyl-CoA → pmet_r_1138  (cytoplasm)
   Genes: CAT2 or YAT1 or YAT2

85. Acetyl-CoA:carnitine O-acetyltransferase (No1)
   pmet_r_1138 + 2.8461e-06 prot_W0TCX6 → CoA + O-acetylcarnitine  (cytoplasm)
   Genes: CAT2

86. Acetyl-CoA:carnitine O-acetyltransferase (No2)
   pmet_r_1138 + 2.8461e-06 prot_W0T462 → CoA + O-acetylcarnitine  (cytoplasm)
   Genes: YAT1

87. Acetyl-CoA:carnitine O-acetyltransferase (No3)
   pmet_r_1138 + 2.8461e-06 prot_W0TEE2 → CoA + O-acetylcarnitine  (cytoplasm)
   Genes: YAT2

88. Adenosine 3',5'-bisphosphate 3'-phosphohydrolase (No1)
   adenosine 3',5'-bismonophosphate + H2O + 2.5253e-05 prot_W0TDX5 → AMP + phosphate  (cytoplasm)
   Genes: MET22

89. aldehyde dehydrogenase (isoamyl alcohol, NAD) (arm)
   3-methylbutanal + H+ + NADH → pmet_r_1146  (mitochondrion)
   Genes: ADH1 or ADH2 or ADH3 or ADH4 or ADH4a or SFA1 or adh

90. aldehyde dehydrogenase (isoamyl alcohol, NAD) (No1)
   8.0515e-06 prot_W0TBC6 [cytoplasm] + pmet_r_1146 [mitochondrion] → isoamylol [mitochondrion] + NAD [mitochondrion]
   Genes: ADH1

91. aldehyde dehydrogenase (isoamyl alcohol, NAD) (No2)
   8.0515e-06 prot_W0TDP8 [cytoplasm] + pmet_r_1146 [mitochondrion] → isoamylol [mitochondrion] + NAD [mitochondrion]
   Genes: ADH2

92. aldehyde dehydrogenase (isoamyl alcohol, NAD) (No3)
   8.0515e-06 prot_W0TG45 [cytoplasm] + pmet_r_1146 [mitochondrion] → isoamylol [mitochondrion] + NAD [mitochondrion]
   Genes: ADH3

93. aldehyde dehydrogenase (isoamyl alcohol, NAD) (No4)
   8.0515e-06 prot_W0T723 [cytoplasm] + pmet_r_1146 [mitochondrion] → isoamylol [mitochondrion] + NAD [mitochondrion]
   Genes: ADH4

94. aldehyde dehydrogenase (isoamyl alcohol, NAD) (No5)
   3.1281e-05 prot_W0T5Y2 [cytoplasm] + pmet_r_1146 [mitochondrion] → isoamylol [mitochondrion] + NAD [mitochondrion]
   Genes: ADH4a

95. aldehyde dehydrogenase (isoamyl alcohol, NAD) (No6)
   8.0515e-06 prot_W0TFU0 [cytoplasm] + pmet_r_1146 [mitochondrion] → isoamylol [mitochondrion] + NAD [mitochondrion]
   Genes: SFA1

96. aldehyde dehydrogenase (isoamyl alcohol, NAD) (No7)
   8.0515e-06 prot_W0TC93 [cytoplasm] + pmet_r_1146 [mitochondrion] → isoamylol [mitochondrion] + NAD [mitochondrion]
   Genes: adh

97. aldehyde dehydrogenase (isobutyl alcohol, NAD) (arm)
   H+ + isobutyraldehyde + NADH → pmet_r_1148  (cytoplasm)
   Genes: ADH1 or ADH2 or ADH3 or ADH4 or ADH4a or SFA1 or adh

98. aldehyde dehydrogenase (isobutyl alcohol, NAD) (No1)
   8.0515e-06 prot_W0TBC6 + pmet_r_1148 → isobutanol + NAD  (cytoplasm)
   Genes: ADH1

99. aldehyde dehydrogenase (isobutyl alcohol, NAD) (No2)
   8.0515e-06 prot_W0TDP8 + pmet_r_1148 → isobutanol + NAD  (cytoplasm)
   Genes: ADH2

100. aldehyde dehydrogenase (isobutyl alcohol, NAD) (No3)
   8.0515e-06 prot_W0TG45 + pmet_r_1148 → isobutanol + NAD  (cytoplasm)
   Genes: ADH3

101. aldehyde dehydrogenase (isobutyl alcohol, NAD) (No4)
   8.0515e-06 prot_W0T723 + pmet_r_1148 → isobutanol + NAD  (cytoplasm)
   Genes: ADH4

102. aldehyde dehydrogenase (isobutyl alcohol, NAD) (No5)
   3.1281e-05 prot_W0T5Y2 + pmet_r_1148 → isobutanol + NAD  (cytoplasm)
   Genes: ADH4a

103. aldehyde dehydrogenase (isobutyl alcohol, NAD) (No6)
   8.0515e-06 prot_W0TFU0 + pmet_r_1148 → isobutanol + NAD  (cytoplasm)
   Genes: SFA1

104. aldehyde dehydrogenase (isobutyl alcohol, NAD) (No7)
   8.0515e-06 prot_W0TC93 + pmet_r_1148 → isobutanol + NAD  (cytoplasm)
   Genes: adh

105. aldehyde dehydrogenase (isobutyl alcohol, NAD) (arm)
   H+ + isobutyraldehyde + NADH → pmet_r_1149  (mitochondrion)
   Genes: ADH1 or ADH2 or ADH3 or ADH4 or ADH4a or SFA1 or adh

106. aldehyde dehydrogenase (isobutyl alcohol, NAD) (No1)
   8.0515e-06 prot_W0TBC6 [cytoplasm] + pmet_r_1149 [mitochondrion] → isobutanol [mitochondrion] + NAD [mitochondrion]
   Genes: ADH1

107. aldehyde dehydrogenase (isobutyl alcohol, NAD) (No2)
   8.0515e-06 prot_W0TDP8 [cytoplasm] + pmet_r_1149 [mitochondrion] → isobutanol [mitochondrion] + NAD [mitochondrion]
   Genes: ADH2

108. aldehyde dehydrogenase (isobutyl alcohol, NAD) (No3)
   8.0515e-06 prot_W0TG45 [cytoplasm] + pmet_r_1149 [mitochondrion] → isobutanol [mitochondrion] + NAD [mitochondrion]
   Genes: ADH3

109. aldehyde dehydrogenase (isobutyl alcohol, NAD) (No4)
   8.0515e-06 prot_W0T723 [cytoplasm] + pmet_r_1149 [mitochondrion] → isobutanol [mitochondrion] + NAD [mitochondrion]
   Genes: ADH4

110. aldehyde dehydrogenase (isobutyl alcohol, NAD) (No5)
   3.1281e-05 prot_W0T5Y2 [cytoplasm] + pmet_r_1149 [mitochondrion] → isobutanol [mitochondrion] + NAD [mitochondrion]
   Genes: ADH4a

111. aldehyde dehydrogenase (isobutyl alcohol, NAD) (No6)
   8.0515e-06 prot_W0TFU0 [cytoplasm] + pmet_r_1149 [mitochondrion] → isobutanol [mitochondrion] + NAD [mitochondrion]
   Genes: SFA1

112. aldehyde dehydrogenase (isobutyl alcohol, NAD) (No7)
   8.0515e-06 prot_W0TC93 [cytoplasm] + pmet_r_1149 [mitochondrion] → isobutanol [mitochondrion] + NAD [mitochondrion]
   Genes: adh

113. ATP diphosphohydrolase (phosphate-forming) (No1)
   ATP + 2 H2O + 3.23e-07 prot_W0TC99 → AMP + 2 H+ + 2 phosphate  (cytoplasm)
   Genes: YND1

114. ATP:1D-myo-inositol-5-diphosphate-pentakisphosphate phosphotransferase (No1)
   5-diphospho-1D-myo-inositol pentakisphosphate + ATP + 7.3099e-06 prot_W0TA84 → 1D-myo-Inositol bisdiphosphate tetrakisphosphate + ADP  (cytoplasm)
   Genes: VIP1

115. ATP:NADH 2'-phosphotransferase (No1)
   ATP [mitochondrion] + NADH [mitochondrion] + 1.7253e-05 prot_W0TEZ5 [cytoplasm] → ADP [mitochondrion] + H+ [mitochondrion] + NADPH [mitochondrion]
   Genes: POS5

116. beta-D-fructose-2,6-bisphosphate 2-phosphohydrolase (arm)
   beta-D-fructose 2,6-bisphosphate + H2O → pmet_r_1157  (cytoplasm)
   Genes: FBP26 or KLMA_50193

117. beta-D-fructose-2,6-bisphosphate 2-phosphohydrolase (No1)
   0.0027778 prot_W0TBA6 + pmet_r_1157 → D-fructose 6-phosphate + phosphate  (cytoplasm)
   Genes: FBP26

118. beta-D-fructose-2,6-bisphosphate 2-phosphohydrolase (No2)
   0.00062143 prot_W0TB58 + pmet_r_1157 → D-fructose 6-phosphate + phosphate  (cytoplasm)
   Genes: KLMA_50193

119. CTP,CTP,ATP:tRNA cytidylyl,cytidylyl,adenylyltransferase (No1)
   ATP + 2 CTP + tRNA precursor + 0.00010851 prot_W0T846 → 3 diphosphate + tRNA with a 3 CCA end  (cytoplasm)
   Genes: CCA1

120. CTP:tRNA cytidylyltransferase (No1)
   CTP + tRNA precursor + 7.5483e-05 prot_W0T846 → diphosphate + tRNA with a 3 cytidine  (cytoplasm)
   Genes: CCA1

121. CTP:tRNA cytidylyltransferase (No1)
   CTP + H+ + tRNA with a 3 cytidine + 7.5483e-05 prot_W0T846 → diphosphate + tRNA with a 3 CC end  (cytoplasm)
   Genes: CCA1

122. ATP:tRNA adenylyltransferase (No1)
   ATP + H+ + tRNA with a 3 CC end + 0.00010851 prot_W0T846 → diphosphate + tRNA with a 3 CCA end  (cytoplasm)
   Genes: CCA1

123. diphosphate phosphohydrolase; (arm)
   diphosphate + H2O → pmet_r_1172  (cytoplasm)
   Genes: IPP1 or PPA2

124. diphosphate phosphohydrolase; (No1)
   pmet_r_1172 + 1.0684e-06 prot_W0TCR9 → H+ + 2 phosphate  (cytoplasm)
   Genes: IPP1

125. diphosphate phosphohydrolase; (No2)
   pmet_r_1172 + 1.0684e-06 prot_W0T537 → H+ + 2 phosphate  (cytoplasm)
   Genes: PPA2

126. Glycerone phosphate phosphohydrolase (arm)
   dihydroxyacetone phosphate + H2O → pmet_r_1180  (cytoplasm)
   Genes: KLMA_40003 or LTP1 or PHO8

127. Glycerone phosphate phosphohydrolase (No1)
   1.2346e-07 prot_W0T8S0 + pmet_r_1180 → glycerone + phosphate  (cytoplasm)
   Genes: KLMA_40003

128. Glycerone phosphate phosphohydrolase (No2)
   3.268e-07 prot_W0TG40 + pmet_r_1180 → glycerone + phosphate  (cytoplasm)
   Genes: LTP1

129. Glycerone phosphate phosphohydrolase (No3)
   1.2346e-07 prot_W0TFS9 + pmet_r_1180 → glycerone + phosphate  (cytoplasm)
   Genes: PHO8

130. L-Serine hydro-lyase (adding homocysteine) (No1)
   L-serine + selenohomocysteine + 1.292e-05 prot_W0T7F7 → H2O + L-selenocystathionine  (cytoplasm)
   Genes: CYS4

131. nitric oxide, NAD(P)H2:oxygen oxidoreductase (No1)
   H+ + NADH + 2 nitric oxide + 2 oxygen + 3.3467e-06 prot_W0TB73 → NAD + 2 nitrate  (cytoplasm)
   Genes: YHB1

132. nitric oxide, NADPH2:oxygen oxidoreductase (No1)
   H+ + NADPH + 2 nitric oxide + 2 oxygen + 4.1459e-07 prot_W0TB73 → NADP(+) + 2 nitrate  (cytoplasm)
   Genes: YHB1

133. O-acetyl-L-homoserine:methanethiol 3-amino-3-carboxypropyltransferase; (No1)
   methanethiol + O-acetyl-L-homoserine + 1.2801e-07 prot_W0T8A1 → acetate + H+ + L-methionine  (cytoplasm)
   Genes: MET17

134. L-methionine:thioredoxin-disulfide S-oxidoreductase [L-methionine (R)-S-oxide-forming] (No1)
   H2O + L-methionine + TRX1 disulphide + 1.9841e-05 prot_W0TAB3 → L-methionine (R)-S-oxide + TRX1  (cytoplasm)
   Genes: KLMA_40301

135. L-methionine:thioredoxin-disulfide S-oxidoreductase [L-methionine (R)-S-oxide-forming] (reversible) (No1)
   L-methionine (R)-S-oxide + TRX1 + 1.9841e-05 prot_W0TAB3 → H2O + L-methionine + TRX1 disulphide  (cytoplasm)
   Genes: KLMA_40301

136. peroxisomal acyl-CoA thioesterase (4:0) (No1)
   butanoyl-CoA + H2O + 3.1214e-06 prot_W0TCM8 → butyrate + CoA + H+  (cytoplasm)
   Genes: TES1

137. phosphatidylcholine acylhydrolase (arm)
   2 H2O + phosphatidylcholine → pmet_r_1200  (cytoplasm)
   Genes: NTE1 or PLB or SPO1

138. phosphatidylcholine acylhydrolase (No1)
   1.4065e-07 prot_W0TDF9 + pmet_r_1200 → 2 fatty acid + sn-glycero-3-phosphocholine  (cytoplasm)
   Genes: NTE1

139. phosphatidylcholine acylhydrolase (No2)
   1.4065e-07 prot_W0T2S9 + pmet_r_1200 → 2 fatty acid + sn-glycero-3-phosphocholine  (cytoplasm)
   Genes: PLB

140. phosphatidylcholine acylhydrolase (No3)
   1.4065e-07 prot_W0T759 + pmet_r_1200 → 2 fatty acid + sn-glycero-3-phosphocholine  (cytoplasm)
   Genes: SPO1

141. Propanoate:CoA ligase (AMP-forming) (arm)
   ATP + CoA + propanoate → pmet_r_1201  (cytoplasm)
   Genes: ACS1 or ACS2

142. Propanoate:CoA ligase (AMP-forming) (No1)
   2.7612e-06 prot_W0T8F1 + pmet_r_1201 → AMP + diphosphate + H+ + propionyl-CoA  (cytoplasm)
   Genes: ACS1

143. Propanoate:CoA ligase (AMP-forming) (No2)
   2.7612e-06 prot_W0TC09 + pmet_r_1201 → AMP + diphosphate + H+ + propionyl-CoA  (cytoplasm)
   Genes: ACS2